One subsystem of Path2Models BMID000000141932, a genome-scale metabolic model of Rhizobium fredii (strain HH103): 7 reactions and 12 genes.
The model assigns no subsystems; reactions are grouped by the KEGG pathway of their KEGG reaction, so a group may be only a fragment of its pathway. Arrows are two-way because the pipeline did not curate directions.

1. (S)-3-Hydroxybutanoyl-CoA hydro-lyase, EC 4.2.1.-, 4.2.1.116, 4.2.1.17, 4.2.1.55
   H2O + crotonoyl-CoA(4-) <-> (S)-3-hydroxybutanoyl-CoA(4-)  (intracellular)
   Genes: SFHH103_00188 or SFHH103_03967 or SFHH103_05143
   KEGG R03026

2. 4-Nitrophenyl phosphate phosphohydrolase, EC 3.1.3.1, 3.1.3.2, 3.1.3.41
   H2O + 4-nitrophenyl phosphate <-> H(+) + 4-nitrophenolate + phosphate  (intracellular)
   Genes: SFHH103_03222 or SFHH103_03768
   KEGG R03024

3. Anthranilate,NADH:oxygen oxidoreductase (1,2-hydroxylating, deaminating, decarboxylating), EC 1.14.12.1
   3 H(+) + NADH(2-) + anthranilate + dioxygen <-> CO(2) + NH4(+) + catechol + NAD(+)  (intracellular)
   Genes: SFHH103_04880 or SFHH103_05516 or SFHH103_05517
   KEGG R00823

4. Anthranilate,NADPH:oxygen oxidoreductase (1,2-hydroxylating, deaminating, decarboxylating), EC 1.14.12.1
   3 H(+) + anthranilate + dioxygen + NADPH <-> CO(2) + NH4(+) + catechol + NADP(+)  (intracellular)
   Genes: SFHH103_04880 or SFHH103_05516 or SFHH103_05517
   KEGG R00825

5. Acylamide aminohydrolase, EC 3.5.1.13, 3.5.1.4, 3.5.5.1
   H2O + benzamide <-> NH4(+) + benzoate  (intracellular)
   Genes: SFHH103_06511
   KEGG R05590

6. Benzoyl phosphate phosphohydrolase, EC 3.6.1.7
   H2O + Benzoyl phosphate <-> 2 H(+) + benzoate + phosphate  (intracellular)
   Genes: SFHH103_05074
   KEGG R01421

7. benzamide hydro-lyase, EC 4.2.1.84
   H2O + benzonitrile <-> benzamide  (intracellular)
   Genes: SFHH103_01944 or SFHH103_01945
   KEGG R05596

Subsystem: Aminobenzoate degradation